ATP-driven transport in an organism or community that the file does not name
Subsystem of SRR9220358.asm1 (Gibbons-Lab/2021_microbiome_course_data), a genome-scale metabolic model of an organism or community that the file does not name. It holds 13 reactions and 17 genes.
The model file names no subsystems; reactions are grouped by the subsystem or pathway that their identifiers have in BiGG, VMH, KEGG or MetaCyc, so a group may be only a fragment of its pathway.

reaction | equation | compartment | EC | gene rule | PMID
L-arginine transport via ABC system | L-Arginine [extracellular space] + ATP [cytosol] + H2O [cytosol] => ADP [cytosol] + L-Arginine [cytosol] + H+ [cytosol] + Phosphate [cytosol] | several | 3.6.3.21 | k141_55_110 or k141_55_111 or k141_76_602 or k141_76_795 or (k141_76_794 and k141_76_795) or (k141_55_111 and k141_76_793 and k141_76_795) | -
L-asparagine transport via ABC system | L-Asparagine [extracellular space] + ATP [cytosol] + H2O [cytosol] => ADP [cytosol] + L-Asparagine [cytosol] + H+ [cytosol] + Phosphate [cytosol] | several | - | k141_55_110 or k141_55_111 or k141_76_602 or k141_76_795 | -
Glycine transport via ABC system | ATP [cytosol] + Glycine [extracellular space] + H2O [cytosol] => ADP [cytosol] + Glycine [cytosol] + H+ [cytosol] + Phosphate [cytosol] | several | - | k141_55_110 or k141_55_111 or k141_76_602 or k141_76_795 | -
L-lysine transport via ABC system | ATP [cytosol] + H2O [cytosol] + L-Lysine [extracellular space] => ADP [cytosol] + H+ [cytosol] + L-Lysine [cytosol] + Phosphate [cytosol] | several | 3.6.3.21 | k141_55_110 or k141_55_111 or k141_76_602 or k141_76_795 | -
NAabc | ATP [cytosol] + H2O [cytosol] + Sodium [extracellular space] => ADP [cytosol] + H+ [cytosol] + Sodium [cytosol] + Phosphate [cytosol] | several | - | k141_76_810 | -
NO3abc | ATP [cytosol] + H2O [cytosol] + Nitrate [extracellular space] => ADP [cytosol] + H+ [cytosol] + Nitrate [cytosol] + Phosphate [cytosol] | several | - | k141_69_133 or k141_76_602 | -
PHEabc | ATP [cytosol] + H2O [cytosol] + L-Phenylalanine [extracellular space] => ADP [cytosol] + H+ [cytosol] + L-Phenylalanine [cytosol] + Phosphate [cytosol] | several | - | k141_55_110 or k141_55_111 or k141_76_602 or k141_76_795 | -
PPATabc | ATP [cytosol] + H2O [cytosol] + Phosphonate [extracellular space] => ADP [cytosol] + H+ [cytosol] + Phosphate [cytosol] + Phosphonate [cytosol] | several | - | k141_70_30 or k141_70_31 | -
Raffinose transport via ABC system (import) | ATP [cytosol] + H2O [cytosol] + Raffinose [extracellular space] => ADP [cytosol] + H+ [cytosol] + Phosphate [cytosol] + Raffinose [cytosol] | several | - | k141_70_115 and k141_70_116 and k141_70_117 | -
L-serine transport via ABC system | ATP [cytosol] + H2O [cytosol] + L-Serine [extracellular space] => ADP [cytosol] + H+ [cytosol] + Phosphate [cytosol] + L-Serine [cytosol] | several | - | k141_55_110 or k141_55_111 or k141_76_602 or k141_76_795 | -
L-threonine transport via ABC system | ATP [cytosol] + H2O [cytosol] + L-Threonine [extracellular space] => ADP [cytosol] + H+ [cytosol] + Phosphate [cytosol] + L-Threonine [cytosol] | several | - | k141_55_110 or k141_55_111 or k141_76_602 or k141_76_795 or (k141_20_73 and k141_20_74 and k141_20_75 and k141_20_76) | -
TRPabc | ATP [cytosol] + H2O [cytosol] + L-Tryptophan [extracellular space] => ADP [cytosol] + H+ [cytosol] + Phosphate [cytosol] + L-Tryptophan [cytosol] | several | - | k141_55_110 or k141_55_111 or k141_76_602 or k141_76_795 | -
TYRabc | ATP [cytosol] + H2O [cytosol] + L-Tyrosine [extracellular space] => ADP [cytosol] + H+ [cytosol] + Phosphate [cytosol] + L-Tyrosine [cytosol] | several | - | k141_55_110 or k141_55_111 or k141_76_602 or k141_76_795 | -

Genes: k141_55_110, k141_55_111, k141_76_602, k141_76_795, k141_76_794, k141_76_793, k141_76_810, k141_69_133, k141_70_30, k141_70_31, k141_70_115, k141_70_116, k141_70_117, k141_20_73, k141_20_74, k141_20_75, k141_20_76